One subsystem of 16bestgem Ectocarpus sp6 SP, a genome-scale metabolic model of Ectocarpus: 4 reactions and 13 genes.

1. Citrate oxaloacetate-lyase ((pro-3S)-CH2COO- -> acetyl-CoA)
   acetyl-CoA + H2O + oxaloacetate => citrate + CoA + H+  (cytosol)
   Genes: (Ecto_sp6_S_contig78_16835_1) or (Ecto_sp6_S_contig64_15270_1 and Ecto_sp6_S_contig302_9310_1)

2. (S)-Malate hydro-lyase
   (S)-malate <=> fumarate + H2O  (cytosol)
   Genes: (Ecto_sp6_S_contig59_14501_1) or (Ecto_sp6_S_contig57_14306_1) or (Ecto_sp6_S_contig90_18354_1) or (Ecto_sp6_S_contig16_4395_1)

3. RXN-14971
   an electron-transfer quinone + succinate <=> an electron-transfer quinol + fumarate  (cytosol)
   Genes: (Ecto_sp6_S_contig6_14709_1) or (Ecto_sp6_S_contig40_11707_1) or (Ecto_sp6_S_contig81_17373_1) or (Ecto_sp6_S_contig37_10780_1) or (Ecto_sp6_S_contig11_1223_1)

4. IDH (ambiguous)
   D-threo-isocitrate + NADP+ <=> 2-oxoglutarate + CO2 + NADPH  (cytosol)
   Genes: Ecto_sp6_S_contig49_13071_1

Genes: Ecto_sp6_S_contig78_16835_1, Ecto_sp6_S_contig64_15270_1, Ecto_sp6_S_contig302_9310_1, Ecto_sp6_S_contig59_14501_1, Ecto_sp6_S_contig57_14306_1, Ecto_sp6_S_contig90_18354_1, Ecto_sp6_S_contig16_4395_1, Ecto_sp6_S_contig49_13071_1, Ecto_sp6_S_contig6_14709_1, Ecto_sp6_S_contig40_11707_1, Ecto_sp6_S_contig81_17373_1, Ecto_sp6_S_contig37_10780_1, Ecto_sp6_S_contig11_1223_1

Subsystem: TCA cycle VII (acetate-producers)